Vitamin B6 metabolism in Escherichia coli P0299438 6
Subsystem of AGORA2 Escherichia coli P0299438 6, a genome-scale metabolic model of Escherichia coli P0299438 6, version 2.01. It holds 13 reactions and 12 genes.

1. Erythrose 4-phosphate dehydrogenase, EC 1.2.1.72
   D-Erythrose 4-phosphate + H2O + NAD+ ⇌ 4-Phospho-D-erythronate + 2 H+ + NADH  (cytosol)
   Genes: 1116041.3.1530.peg
   MetaNetX MNXR1822

2. Erythronate 4-phosphate (4per) dehydrogenase, EC 1.1.1.290
   4-Phospho-D-erythronate + NAD+ ⇌ H+ + NADH + 2-Oxo-3-hydroxy-4-phosphobutanoate  (cytosol)
   Genes: 1116041.3.2493_3.peg
   MetaNetX MNXR4160

3. O-Phospho-4-hydroxy-L-threonine:2-oxoglutarate aminotransferase, EC 2.6.1.52
   L-glutamate + 2-Oxo-3-hydroxy-4-phosphobutanoate ⇌ 2-Oxoglutarate + O-Phospho-4-hydroxy-L-threonine  (cytosol)
   Genes: 1116041.3.992.peg
   MetaNetX MNXR32039

4. 4-Hydroxy-L-threonine synthase, EC 4.2.3.1
   H2O + O-Phospho-4-hydroxy-L-threonine → 4-Hydroxy-L-threonine + phosphate  (cytosol)
   Genes: ECP02994386_RS24950
   MetaNetX MNXR239

5. NAD-dependent threonine 4-phosphate dehydrogenase, EC 1.1.1.262
   NAD+ + O-Phospho-4-hydroxy-L-threonine ⇌ 2-Amino-3-oxo-4-phosphonooxybutyrate + H+ + NADH  (cytosol)
   Genes: 1116041.3.50_6.peg
   MetaNetX MNXR85368

6. 4-hydroxythreonine-4-phosphate dehydrogenase, EC 1.1.1.262
   2-Amino-3-oxo-4-phosphonooxybutyrate + H+ → 3-Amino-2-oxopropyl phosphate + CO2  (cytosol)
   MetaNetX MNXR85587

7. pyridoxine 5-phosphate synthase, EC 2.6.99.2
   3-Amino-2-oxopropyl phosphate + 1-deoxy-D-xylulose 5-phosphate → 2 H2O + H+ + Pyridoxine 5-phosphate + phosphate  (cytosol)
   Genes: 1116041.3.2757.peg
   MetaNetX MNXR8716

8. Pyridoxine 5-Phosphate Oxidase, EC 1.4.3.5
   O2 + Pyridoxine 5-phosphate → Hydrogen peroxide + Pyridoxal 5-phosphate  (cytosol)
   Genes: 1116041.3.1730.peg
   MetaNetX MNXR4138

9. pyridoxine 5-phosphate oxidase (anaerboic, EC 1.4.3.5
   NAD+ + Pyridoxine 5-phosphate → H+ + NADH + Pyridoxal 5-phosphate  (cytosol)

10. Pyridoxamine Kinase, EC 2.7.1.35
   ATP + Pyridoxamine → ADP + H+ + Pyridoxamine 5-phosphate  (cytosol)
   Genes: ECP02994386_RS13515 or ECP02994386_RS09005
   Rhea 25107; KEGG R02493; MetaNetX MNXR103357

11. Pyridoxamine 5-Phosphate Oxidase, EC 1.4.3.5
   H2O + O2 + Pyridoxamine 5-phosphate → Hydrogen peroxide + Ammonium + Pyridoxal 5-phosphate  (cytosol)
   Genes: ECP02994386_RS09015
   MetaNetX MNXR84084

12. Pyridoxal Kinase, EC 2.7.1.35
   ATP + Pyridoxal → ADP + H+ + Pyridoxal 5-phosphate  (cytosol)
   Genes: 1116041.3.1728_11.peg or 1116041.3.2609_11.peg
   Rhea 10227; KEGG R00174; MetaNetX MNXR103361

13. Pyridoxine Kinase, EC 2.7.1.35
   ATP + Pyridoxine → ADP + H+ + Pyridoxine 5-phosphate  (cytosol)
   Genes: ECP02994386_RS09005 or ECP02994386_RS13515
   Rhea 25111; KEGG R01909; MetaNetX MNXR103362